Path2Models BMID000000141758: Monoterpenoid biosynthesis
Organism: Bradyrhizobium sp. (strain BTAi1 / ATCC BAA-1182)
2 reactions.
The model assigns no subsystems; reactions are grouped by the KEGG pathway of their KEGG reaction, so a group may be only a fragment of its pathway. Arrows are two-way because the pipeline did not curate directions.

1. geranyl-diphosphate diphosphate-lyase [(3S)-linalool-forming] (MNXR57240_i), EC 4.2.3.-, 4.2.3.25
   Geranyl diphosphate + H2O ⇌ diphosphate(3-) + (S)-linalool  (intracellular)

2. geranyl-diphosphate diphosphate-lyase [(3R)-linalool-forming] (MNXR57241_i), EC 4.2.3.26
   Geranyl diphosphate + H2O ⇌ diphosphate(3-) + (R)-linalool  (intracellular)